One subsystem of Path2Models BMID000000140688, a genome-scale metabolic model of Thermococcus barophilus (strain DSM 11836 / MP): 1 reaction and 3 genes.
The model assigns no subsystems; reactions are grouped by the KEGG pathway of their KEGG reaction, so a group may be only a fragment of its pathway. Arrows are two-way because the pipeline did not curate directions.

1. R05976_c, EC 2.4.99.18
   Dolichyl diphosphate + MNXM9288 <-> Protein asparagine + MNXM9308  (intracellular)
   Genes: TERMP_RS03315 [TERMP_00665] or TERMP_RS10290 [TERMP_02078] or TERMP_RS10500 [TERMP_02121]

Genes: TERMP_RS03315, TERMP_RS10290, TERMP_RS10500

Subsystem: Various types of N-glycan biosynthesis